One subsystem of Results_151006_Aerobic_0.25_iMM904_NADcorrected_1127_FTHFLm_Rintala_Aerobic (tlawrence3/Tasmanian-Devil), a genome-scale metabolic model of Saccharomyces cerevisiae S288C: 11 reactions and 5 genes.
The model file names no subsystems; reactions are grouped by the subsystem or pathway that their identifiers have in BiGG, VMH, KEGG or MetaCyc, so a group may be only a fragment of its pathway.

- N Acetyl L glutamate 5 semialdehyde + L_Glutamate -> N2 Acetyl L ornithine + 2_Oxoglutarate in the mitochondrion. Acteylornithine transaminase  irreversible  mitochondrial (EC 2.6.1.11), encoded by ARG8.
- N2 Acetyl L ornithine + L_Glutamate -> N Acetyl L glutamate + Ornithine in the mitochondrion. Ornithine transacetylase  irreversible  mitochondrial (EC 2.3.1.35), encoded by ARG7.
- N Acetyl L glutamate + ATP -> N Acetyl L glutamyl 5 phosphate + ADP in the mitochondrion. Acetylglutamate kinase  mitochondrial (EC 2.7.2.8), encoded by ARG56.
- N_Acetylputrescine + H2O + O2 -> Hydrogen_peroxide + N4_Acetylaminobutanal + Ammonium in the cytosol. N acetylputrescine oxygen oxireductase  deaminating (EC 1.4.3.4), no gene assigned.
- H2O + N4_Acetylaminobutanal + NAD+ -> 4_Acetamidobutanoate + 2 H + Nicotinamide adenine dinucleotide reduced in the cytosol. N4 AcetylaminobutanalNAD oxidoreductase (EC 1.2.1.3), no gene assigned.
- 5 Methylthio 5 deoxy D ribose 1 phosphate <-> 5 Methylthio 5 deoxy D ribulose 1 phosphate in the cytosol. 5-methylthioribose-1-phosphate isomerase (EC 5.3.1.23), no gene assigned.
- 5 Methylthio 5 deoxy D ribulose 1 phosphate -> 2 3 diketo 5 methylthio 1 phosphopentane + H2O in the cytosol. 5-Methylthio-5-deoxy-D-ribulose 1-phosphate dehydratase (EC 4.2.1.109), no gene assigned.
- 1 Pyrroline 5 carboxylate + 2 H + Nicotinamide adenine dinucleotide phosphate reduced -> NADP+ + L_Proline in the cytosol. Pyrroline-5-carboxylate reductase (EC 1.5.1.2), encoded by PRO3.
- Acetyl_CoA + Spermidine -> N1_Acetylspermidine + Coenzyme_A + H in the cytosol. Spermidine acetyltransferase (EC 2.3.1.57), no gene assigned.
- 2_Oxoglutarate + Ornithine -> L Glutamate 5 semialdehyde + L_Glutamate in the cytosol. Ornithine transaminase (EC 2.6.1.13), encoded by CAR2.
- 2 keto 4 methylthiobutyrate + L_Glutamate -> 2_Oxoglutarate + L_Methionine in the cytosol. 2-keto-4-methylthiobutyrate transamination (EC 2.6.1.5, 2.6.1.57), no gene assigned.

Subsystem: Arginine and proline metabolism